Generic genome-scale metabolic model of Homo sapiens (QuantitativeBiology/ai-hackathon-humangem): Omega-6 fatty acid metabolism
Organism: Homo sapiens
59 reactions and 38 genes.

1. linoleoyl-CoA,ferrocytochrome b5:oxygen oxidoreductase (6,7 cis-dehydrogenating) (MAR02368), EC 1.14.19.3
   H+ + linoleoyl-CoA + NADPH + O2 → gamma-linolenoyl-CoA + 2 H2O + NADP+  (cytosol)
   Genes: FADS2 or FADS1 or FADS3
   Rhea 47140; KEGG R03814; MetaNetX MNXR158518

2. very-long-chain 3-oxoacyl-CoA synthase (gamma-linolenoyl-CoA) (MAR02371), EC 2.3.1.199
   gamma-linolenoyl-CoA + H+ + malonyl-CoA → 3-oxo-dihomo-gamma-linolenoyl-CoA + CO2 + CoA  (cytosol)
   Genes: ELOVL5 or ELOVL1 or ELOVL4 or ELOVL3 or ELOVL7 or ELOVL6 or ELOVL2
   Evidence: PMID 10970790, 10970790
   Rhea 35379; MetaNetX MNXR103788

3. 3-oxo-dihomo-gamma-linolenoyl-CoA reduction (MAR02374)
   3-oxo-dihomo-gamma-linolenoyl-CoA + H+ + NADPH → 3(S)-hydroxy-dihomo-gamma-linolenoyl-CoA + NADP+  (cytosol)
   MetaNetX MNXR158519

4. 3(S)-hydroxy-dihomo-gamma... to trans-2-cis,cis,cis-8,11,14... conversion (MAR02376)
   3(S)-hydroxy-dihomo-gamma-linolenoyl-CoA → H2O + trans-2-cis,cis,cis-8,11,14-eicosatetraenoyl-CoA  (cytosol)
   MetaNetX MNXR158520

5. very-long-chain enoyl-CoA reductase (MAR02378), EC 1.3.1.93
   H+ + NADPH + trans-2-cis,cis,cis-8,11,14-eicosatetraenoyl-CoA → dihomo-gamma-linolenoyl-CoA + NADP+  (cytosol)
   Genes: TECR or TECRL
   Evidence: PMID 10970790, 10970790
   Rhea 39319; MetaNetX MNXR103789

6. fatty acid desaturase (dihomo-gamma-linolenoyl-CoA) (MAR02380), EC 1.14.19.-
   dihomo-gamma-linolenoyl-CoA + H+ + NADPH + O2 → arachidonoyl-CoA + 2 H2O + NADP+  (cytosol)
   Genes: FADS2 or FADS1 or FADS3
   MetaNetX MNXR158521

7. very-long-chain 3-oxoacyl-CoA synthase (arachidonyl-CoA) (MAR02383), EC 2.3.1.199
   arachidonoyl-CoA + H+ + malonyl-CoA → 3-oxo-docosa-7,10,13,16-all-cis-tetraenoyl-CoA + CO2 + CoA  (cytosol)
   Genes: ELOVL5 or ELOVL1 or ELOVL4 or ELOVL3 or ELOVL7 or ELOVL6 or ELOVL2
   Evidence: PMID 10970790, 10970790
   Rhea 36476, 36475; MetaNetX MNXR103807

8. hydroxysteroid 17-beta dehydrogenase (MAR02387), EC 1.1.1.330
   3-oxo-docosa-7,10,13,16-all-cis-tetraenoyl-CoA + H+ + NADPH → 3(S)-hydroxy-docosa-7,10,13,16-all-cis-tetraenoyl-CoA + NADP+  (cytosol)
   Genes: HSD17B12
   Evidence: PMID 10970790, 10970790
   MetaNetX MNXR103808

9. very-long-chain (3R)-3-hydroxyacyl-CoA dehydratase (MAR02389), EC 4.2.1.134
   3(S)-hydroxy-docosa-7,10,13,16-all-cis-tetraenoyl-CoA → (2E,7Z,10Z,13Z,16Z)-docosapentaenoyl-CoA + H2O  (cytosol)
   Genes: HACD3 or HIGD2A or HACD1 or HACD4 or HACD2
   Evidence: PMID 10970790, 10970790
   MetaNetX MNXR103809

10. (2E,7Z,10Z,13Z,16Z)-docosapentaenoyl-CoA reduction (MAR02391)
   (2E,7Z,10Z,13Z,16Z)-docosapentaenoyl-CoA + H+ + NADPH → (7Z,10Z,13Z,16Z)-docosatetraenoyl-CoA + NADP+  (cytosol)
   Rhea 39332, 39331; MetaNetX MNXR189307

11. (7Z,10Z,13Z,16Z)-docosatetraenoyl-CoA hydroxylation (MAR02393)
   (7Z,10Z,13Z,16Z)-docosatetraenoyl-CoA + H+ + NADPH + O2 → (4Z,7Z,10Z,13Z,16Z)-docosapentaenoyl-CoA + 2 H2O + NADP+  (cytosol)
   MetaNetX MNXR158522

12. very-long-chain 3-oxoacyl-CoA synthase ((7Z,10Z,13Z,16Z)-docosatetraenoyl-CoA) (MAR02395), EC 2.3.1.199
   (7Z,10Z,13Z,16Z)-docosatetraenoyl-CoA + H+ + malonyl-CoA → 3-oxo-tetracosa-9,12,15,18-all-cis-tetraenoyl-CoA + CO2 + CoA  (cytosol)
   Genes: ELOVL5 or ELOVL1 or ELOVL4 or ELOVL3 or ELOVL7 or ELOVL6 or ELOVL2

13. hydroxysteroid 17-beta dehydrogenase (MAR02397), EC 1.1.1.330
   3-oxo-tetracosa-9,12,15,18-all-cis-tetraenoyl-CoA + H+ + NADPH → 3(S)-hydroxy-tetracosa-12,15,18,21-all-cis-tetraenoyl-CoA + NADP+  (cytosol)
   Genes: HSD17B12
   Evidence: PMID 10970790, 10970790
   MetaNetX MNXR103810

14. very-long-chain (3R)-3-hydroxyacyl-CoA dehydratase (MAR02399), EC 4.2.1.134
   3(S)-hydroxy-tetracosa-12,15,18,21-all-cis-tetraenoyl-CoA → 2-trans-9,12,15,18-all-cis-tetracosapentaenoyl-CoA + H2O  (cytosol)
   Genes: HACD3 or HIGD2A or HACD1 or HACD4 or HACD2
   Evidence: PMID 10970790, 10970790
   MetaNetX MNXR103811

15. very-long-chain enoyl-CoA reductase (MAR02401), EC 1.3.1.93
   2-trans-9,12,15,18-all-cis-tetracosapentaenoyl-CoA + H+ + NADPH → (9Z,12Z,15Z,18Z)-tetracosatetraenoyl-CoA + NADP+  (cytosol)
   Genes: TECR or TECRL
   Evidence: PMID 10970790, 10970790, 10970790
   MetaNetX MNXR103806

16. (9Z,12Z,15Z,18Z)-tetracosatetraenoyl-CoA hydroxylation (MAR02403)
   (9Z,12Z,15Z,18Z)-tetracosatetraenoyl-CoA + H+ + NADPH + O2 → (6Z,9Z,12Z,15Z,18Z)-tetracosapentaenoyl-CoA + 2 H2O + NADP+  (cytosol)
   MetaNetX MNXR158524

17. very-long-chain 3-oxoacyl-CoA synthase (dihomo-gamma-linolenoyl-CoA) (MAR02415), EC 2.3.1.199
   dihomo-gamma-linolenoyl-CoA + H+ + malonyl-CoA → 3-oxo-docosa-cis,cis,cis-10,13,16-trienoyl-CoA + CO2 + CoA  (cytosol)
   Genes: ELOVL5 or ELOVL1 or ELOVL4 or ELOVL3 or ELOVL7 or ELOVL6 or ELOVL2
   Evidence: PMID 10970790, 10970790
   MetaNetX MNXR103816

18. hydroxysteroid 17-beta dehydrogenase (MAR02417), EC 1.1.1.330
   3-oxo-docosa-cis,cis,cis-10,13,16-trienoyl-CoA + H+ + NADPH → 3(S)-hydroxy-10,13,16-all-cis-docosatrienoyl-CoA + NADP+  (cytosol)
   Genes: HSD17B12
   Evidence: PMID 10970790, 10970790
   MetaNetX MNXR103817

19. very-long-chain (3R)-3-hydroxyacyl-CoA dehydratase (MAR02419), EC 4.2.1.134
   3(S)-hydroxy-10,13,16-all-cis-docosatrienoyl-CoA → H2O + trans,cis,cis,cis-2,10,13,16-docosatetraenoyl-CoA  (cytosol)
   Genes: HACD3 or HIGD2A or HACD1 or HACD4 or HACD2
   Evidence: PMID 10970790, 10970790
   MetaNetX MNXR103818

20. very-long-chain enoyl-CoA reductase (MAR02421), EC 1.3.1.93
   H+ + NADPH + trans,cis,cis,cis-2,10,13,16-docosatetraenoyl-CoA → 10,13,16-docosatrienoyl-CoA + NADP+  (cytosol)
   Genes: TECR or TECRL
   Evidence: PMID 10970790, 10970790
   MetaNetX MNXR103819

21. acyl-CoA oxidase ((6Z,9Z,12Z,15Z,18Z)-tetracosapentaenoyl-CoA) (MAR02408), EC 1.3.3.6
   (6Z,9Z,12Z,15Z,18Z)-tetracosapentaenoyl-CoA + FAD → FADH2 + trans-2-all-cis-6,9,12,15,18-tetracosahexaenoyl-CoA  (peroxisome)
   Genes: ACOX3 or ACOX1
   Evidence: PMID 11734209, 11734209
   MetaNetX MNXR150114

22. enoyl-CoA hydratase (trans-2-all-cis-6,9,12,15,18-tetracosahexaenoyl-CoA) (MAR02409), EC 4.2.1.17
   H2O + trans-2-all-cis-6,9,12,15,18-tetracosahexaenoyl-CoA → 3(S)-hydroxy-tetracosa-6,9,12,15,18-all-cis-pentaenoyl-CoA  (peroxisome)
   Genes: HADHA and EHHADH and ECI1 and ECI2
   Evidence: PMID 11734209, 11734209

23. 3-hydroxyacyl-CoA dehydrogenase (3(S)-hydroxy-tetracosa...) (MAR02410), EC 1.1.1.35, 1.1.1.211
   3(S)-hydroxy-tetracosa-6,9,12,15,18-all-cis-pentaenoyl-CoA + NAD+ → 3-oxo-all-cis-6,9,12,15,18-tetracosapentaenoyl-CoA + H+ + NADH  (peroxisome)
   Genes: ACAA1 and EHHADH and HSD17B4
   Evidence: PMID 11734209, 11734209

24. (4Z,7Z,10Z,13Z,16Z)-docosapentaenoyl-CoA:acetyl-CoA C-acyltransferase (MAR02411), EC 2.3.1.16
   3-oxo-all-cis-6,9,12,15,18-tetracosapentaenoyl-CoA + CoA → (4Z,7Z,10Z,13Z,16Z)-docosapentaenoyl-CoA + acetyl-CoA  (peroxisome)
   Genes: ACAA1 and MYO5B
   Evidence: PMID 11734209, 11734209
   KEGG R07953

25. acetyl-CoA C-acyltransferase ((4Z,7Z,10Z)-hexadecatrienoyl-CoA) (MAR03469), EC 2.3.1.16
   (4Z,7Z,10Z)-hexadecatrienoyl-CoA + acetyl-CoA ⇌ 3-oxo-(6Z,9Z,12Z)-octadecatrienoyl-CoA + CoA  (peroxisome)
   Genes: ACAA1 and MYO5B
   Evidence: PMID 10407780, 7775433

26. 3-hydroxyacyl-CoA dehydrogenase (3(S)-hydroxy-(6Z,9Z,12Z)-octadecatrienoyl-CoA) (MAR03468), EC 1.1.1.35, 1.1.1.211
   3(S)-hydroxy-(6Z,9Z,12Z)-octadecatrienoyl-CoA + NAD+ ⇌ 3-oxo-(6Z,9Z,12Z)-octadecatrienoyl-CoA + H+ + NADH  (peroxisome)
   Genes: ACAA1 and EHHADH and HSD17B4
   Evidence: PMID 10407780, 7775433

27. very-long-chain 3-oxoacyl-CoA synthase (linoleoyl-CoA) (MAR02423), EC 2.3.1.199
   H+ + linoleoyl-CoA + malonyl-CoA → 3-oxoeicosa-cis,cis-11,14-dienoyl-CoA + CO2 + CoA  (cytosol)
   Genes: ELOVL5 or ELOVL1 or ELOVL4 or ELOVL3 or ELOVL7 or ELOVL6 or ELOVL2
   Evidence: PMID 10970790, 10970790
   MetaNetX MNXR103812

28. hydroxysteroid 17-beta dehydrogenase (3-oxoeicosa-cis,cis-11,14-dienoyl-CoA) (MAR02426), EC 1.1.1.330
   3-oxoeicosa-cis,cis-11,14-dienoyl-CoA + H+ + NADPH → (3S)-hydroxy-eicosa-cis,cis-11,14-dienoyl-CoA + NADP+  (cytosol)
   Genes: HSD17B12
   Evidence: PMID 10970790, 10970790
   MetaNetX MNXR103813

29. very-long-chain (3R)-3-hydroxyacyl-CoA dehydratase (MAR02428), EC 4.2.1.134
   (3S)-hydroxy-eicosa-cis,cis-11,14-dienoyl-CoA → H2O + trans,cis,cis-2,11,14-eicosatrienoyl-CoA  (cytosol)
   Genes: HACD3 or HIGD2A or HACD1 or HACD4 or HACD2
   Evidence: PMID 10970790, 10970790
   MetaNetX MNXR103814

30. very-long-chain enoyl-CoA reductase (trans,cis,cis-2,11,14-eicosatrienoyl-CoA) (MAR02430), EC 1.3.1.93
   H+ + NADPH + trans,cis,cis-2,11,14-eicosatrienoyl-CoA → (11Z,14Z)-eicosadienoyl-CoA + NADP+  (cytosol)
   Genes: TECR or TECRL
   Evidence: PMID 10970790, 10970790
   MetaNetX MNXR103815

31. very-long-chain 3-oxoacyl-CoA synthase ((11Z,14Z)-eicosadienoyl-CoA) (MAR02433), EC 2.3.1.199
   (11Z,14Z)-eicosadienoyl-CoA + H+ + malonyl-CoA → 3-oxodocasa-cis,cis-13,16-dienoyl-CoA + CO2 + CoA  (cytosol)
   Genes: ELOVL5 or ELOVL1 or ELOVL4 or ELOVL3 or ELOVL7 or ELOVL6 or ELOVL2
   Evidence: PMID 10970790, 10970790
   MetaNetX MNXR158525

32. hydroxysteroid 17-beta dehydrogenase (3-oxodocasa-cis,cis-13,16-dienoyl-CoA) (MAR02434), EC 1.1.1.330
   3-oxodocasa-cis,cis-13,16-dienoyl-CoA + H+ + NADPH → (3S)-hydroxy-docasa-cis,cis-13,16-dienoyl-CoA + NADP+  (cytosol)
   Genes: HSD17B12
   Evidence: PMID 10970790, 10970790
   MetaNetX MNXR103813

33. very-long-chain (3R)-3-hydroxyacyl-CoA dehydratase (MAR02435), EC 4.2.1.134
   (3S)-hydroxy-docasa-cis,cis-13,16-dienoyl-CoA → H2O + trans,cis,cis-2,13,16-docasatrienoyl-CoA  (cytosol)
   Genes: HACD3 or HIGD2A or HACD1 or HACD4 or HACD2
   Evidence: PMID 10970790, 10970790
   MetaNetX MNXR103814

34. very-long-chain enoyl-CoA reductase (trans,cis,cis-2,13,16-docasatrienoyl-CoA) (MAR02436), EC 1.3.1.93
   H+ + NADPH + trans,cis,cis-2,13,16-docasatrienoyl-CoA → (13Z,16Z)-docosadienoyl-CoA + NADP+  (cytosol)
   Genes: TECR or TECRL
   Evidence: PMID 10970790, 10970790
   MetaNetX MNXR158528

35. medium-chain acyl-CoA dehydrogenase (arachidonyl-CoA) (MAR03444), EC 1.3.8.7, 1.3.8.8, 1.3.8.9, 1.3.99.-
   arachidonoyl-CoA + FAD → 2-trans-cis,cis,cis,cis-4,8,11,14-eicosapentaenoyl-CoA + FADH2  (mitochondria)
   Genes: ACADVL or ACADL or ACADM or ACAD9
   Evidence: PMID 10407780, 7775433

36. enoyl-CoA delta isomerase (MAR03445), EC 5.3.3.8
   2-trans-cis,cis,cis,cis-4,8,11,14-eicosapentaenoyl-CoA → trans-3-cis-5,8,11,14-eicosapentaenoyl-CoA  (mitochondria)
   Genes: ECI1 or ECI2
   Evidence: PMID 7775433, 10407780, 7775433, 10407780

37. 2,4-dienoyl-CoA reductase (MAR03446), EC 1.3.1.34
   2-trans-cis,cis,cis,cis-4,8,11,14-eicosapentaenoyl-CoA + H+ + NADPH → NADP+ + trans-3-cis-8,11,14-eicosatetraenoyl-CoA  (mitochondria)
   Genes: DECR1
   Evidence: PMID 10407780, 7775433
   MetaNetX MNXR158705

38. Delta(3)-Delta(2)-enoyl-CoA isomerase (trans-3-cis-8,11,14-eicosatetraenoyl-CoA) (MAR03447), EC 5.3.3.8, 5.3.3.-
   trans-3-cis-8,11,14-eicosatetraenoyl-CoA → trans-2-cis,cis,cis-8,11,14-eicosatetraenoyl-CoA  (mitochondria)
   Genes: ECH1 or ECI1 or ECI2
   Evidence: PMID 10407780, 7775433
   MetaNetX MNXR158706

39. hydroxyacyl-CoA dehydrogenase trifunctional multienzyme complex (MAR03449), EC 4.2.1.17
   H2O + trans-2-cis,cis,cis-8,11,14-eicosatetraenoyl-CoA → 3(S)-hydroxy-dihomo-gamma-linolenoyl-CoA  (mitochondria)
   Genes: HADHA
   Evidence: PMID 7775433, 10407780, 10970790, 10970790
   MetaNetX MNXR158520

40. 3-hydroxyacyl-CoA dehydrogenase (3(S)-hydroxy-dihomo-gamma-linolenoyl-CoA) (MAR03450), EC 1.1.1.35, 1.1.1.211
   3(S)-hydroxy-dihomo-gamma-linolenoyl-CoA + NAD+ → 3-oxo-dihomo-gamma-linolenoyl-CoA + H+ + NADH  (mitochondria)
   Genes: HSD17B10 and HADHA and HADH
   Evidence: PMID 7775433, 10407780, 10970790, 10970790
   MetaNetX MNXR158708

41. medium-chain acyl-CoA dehydrogenase (dihomo-gamma-linolenoyl-CoA) (MAR03448), EC 1.3.8.7, 1.3.8.8, 1.3.8.9, 1.3.99.-
   dihomo-gamma-linolenoyl-CoA + FAD → FADH2 + trans-2-cis,cis,cis-8,11,14-eicosatetraenoyl-CoA  (mitochondria)
   Genes: ACADVL or ACADL or ACADM or ACAD9
   MetaNetX MNXR158707

42. medium-chain acyl-CoA dehydrogenase (gamma-linolenoyl-CoA) (MAR03452), EC 1.3.8.7, 1.3.8.8, 1.3.8.9, 1.3.99.-
   FAD + gamma-linolenoyl-CoA → (2E,6Z,9Z,12Z)-octadecatetraenoyl-CoA + FADH2  (mitochondria)
   Genes: ACADVL or ACADL or ACADM or ACAD9
   Evidence: PMID 10407780, 7775433

43. hydroxyacyl-CoA dehydrogenase trifunctional multienzyme complex (MAR03453), EC 4.2.1.17
   (2E,6Z,9Z,12Z)-octadecatetraenoyl-CoA + H2O → 3(S)-hydroxy-(6Z,9Z,12Z)-octadecatrienoyl-CoA  (mitochondria)
   Genes: HADHA
   Evidence: PMID 10407780, 7775433

44. 3-hydroxyacyl-CoA dehydrogenase (3(S)-hydroxy-(6Z,9Z,12Z)-octadecatrienoyl-CoA) (MAR03454), EC 1.1.1.35, 1.1.1.211
   3(S)-hydroxy-(6Z,9Z,12Z)-octadecatrienoyl-CoA + NAD+ ⇌ 3-oxo-(6Z,9Z,12Z)-octadecatrienoyl-CoA + H+ + NADH  (mitochondria)
   Genes: HSD17B10 and HADHA and HADH
   Evidence: PMID 10407780, 7775433

45. acetyl-CoA C-acyltransferase ((4Z,7Z,10Z)-hexadecatrienoyl-CoA) (MAR03455), EC 2.3.1.16, 1.1.1.211
   (4Z,7Z,10Z)-hexadecatrienoyl-CoA + acetyl-CoA ⇌ 3-oxo-(6Z,9Z,12Z)-octadecatrienoyl-CoA + CoA  (mitochondria)
   Genes: HADHA and HADHB and ACAA2
   Evidence: PMID 10407780, 7775433

46. medium-chain acyl-CoA dehydrogenase ((4Z,7Z,10Z)-hexadecatrienoyl-CoA) (MAR03456), EC 1.3.8.7, 1.3.8.8, 1.3.8.9, 1.3.99.-
   (4Z,7Z,10Z)-hexadecatrienoyl-CoA + O2 → (2E,4Z,7Z,10Z)-hexadecatetraenoyl-CoA + H2O2  (mitochondria)
   Genes: ACADVL or ACADL or ACADM or ACAD9
   Evidence: PMID 10407780, 7775433
   MetaNetX MNXR158714

47. 2,4-dienoyl-CoA reductase ((2E,4Z,7Z,10Z)-hexadecatetraenoyl-CoA) (MAR03457), EC 1.3.1.34
   (2E,4Z,7Z,10Z)-hexadecatetraenoyl-CoA + H+ + NADPH ⇌ (3Z,7Z,10Z)-hexadecatrienoyl-CoA + NADP+  (mitochondria)
   Genes: DECR1
   Evidence: PMID 10407780, 7775433
   MetaNetX MNXR158715

48. Delta(3)-Delta(2)-enoyl-CoA isomerase ((3Z,7Z,10Z)-hexadecatrienoyl-CoA) (MAR03458), EC 5.3.3.8
   (3Z,7Z,10Z)-hexadecatrienoyl-CoA → trans,cis,cis-2,7,10-hexadecatrienoyl-CoA  (mitochondria)
   Genes: ECI1 or ECI2
   Evidence: PMID 10407780, 7775433
   MetaNetX MNXR162477

49. acyl-CoA oxidase (arachidonyl-CoA) (MAR03459), EC 1.3.3.6
   arachidonoyl-CoA + FAD → 2-trans-cis,cis,cis,cis-4,8,11,14-eicosapentaenoyl-CoA + FADH2  (peroxisome)
   Genes: ACOX3 or ACOX1
   Evidence: PMID 10407780, 7775433

50. Delta(3)-Delta(2)-enoyl-CoA isomerase (MAR03460), EC 5.3.3.8
   2-trans-cis,cis,cis,cis-4,8,11,14-eicosapentaenoyl-CoA → trans-3-cis-5,8,11,14-eicosapentaenoyl-CoA  (peroxisome)
   Genes: HADHA and EHHADH and ECI1 and ECI2
   Evidence: PMID 7775433, 10407780, 7775433, 10407780

51. 2,4-dienoyl-CoA reductase (MAR03461), EC 1.3.1.34
   2-trans-cis,cis,cis,cis-4,8,11,14-eicosapentaenoyl-CoA + H+ + NADPH → NADP+ + trans-3-cis-8,11,14-eicosatetraenoyl-CoA  (peroxisome)
   Genes: DECR2
   Evidence: PMID 10407780, 7775433
   MetaNetX MNXR158705

52. Delta(3)-Delta(2)-enoyl-CoA isomerase (trans-3-cis-8,11,14-eicosatetraenoyl-CoA) (MAR03462), EC 5.3.3.8
   trans-3-cis-8,11,14-eicosatetraenoyl-CoA → trans-2-cis,cis,cis-8,11,14-eicosatetraenoyl-CoA  (peroxisome)
   Genes: HADHA and EHHADH and ECI1 and ECI2
   Evidence: PMID 10407780, 7775433
   MetaNetX MNXR158706

53. enoyl-CoA hydratase (trans-2-cis,cis,cis-8,11,14-eicosatetraenoyl-CoA) (MAR03463), EC 4.2.1.17
   H2O + trans-2-cis,cis,cis-8,11,14-eicosatetraenoyl-CoA → 3(S)-hydroxy-dihomo-gamma-linolenoyl-CoA  (peroxisome)
   Genes: HADHA and EHHADH and ECI1 and ECI2
   Evidence: PMID 7775433, 10407780, 10970790, 10970790
   MetaNetX MNXR158520

54. 3-hydroxyacyl-CoA dehydrogenase (3(S)-hydroxy-dihomo-gamma-linolenoyl-CoA) (MAR03464), EC 1.1.1.35, 1.1.1.211
   3(S)-hydroxy-dihomo-gamma-linolenoyl-CoA + NAD+ → 3-oxo-dihomo-gamma-linolenoyl-CoA + H+ + NADH  (peroxisome)
   Genes: ACAA1 and EHHADH and HSD17B4
   Evidence: PMID 7775433, 10407780, 10970790, 10970790
   MetaNetX MNXR158708

55. acyl-CoA oxidase (gamma-linolenoyl-CoA) (MAR03466), EC 1.3.3.6
   FAD + gamma-linolenoyl-CoA → (2E,6Z,9Z,12Z)-octadecatetraenoyl-CoA + FADH2  (peroxisome)
   Genes: ACOX3 or ACOX1
   Evidence: PMID 10407780, 7775433

56. enoyl-CoA hydratase ((2E,6Z,9Z,12Z)-octadecatetraenoyl-CoA) (MAR03467), EC 4.2.1.17
   (2E,6Z,9Z,12Z)-octadecatetraenoyl-CoA + H2O → 3(S)-hydroxy-(6Z,9Z,12Z)-octadecatrienoyl-CoA  (peroxisome)
   Genes: HADHA and EHHADH and ECI1 and ECI2
   Evidence: PMID 10407780, 7775433

57. acyl-CoA oxidase ((4Z,7Z,10Z)-hexadecatrienoyl-CoA) (MAR03470), EC 1.3.3.6
   (4Z,7Z,10Z)-hexadecatrienoyl-CoA + FAD → (2E,4Z,7Z,10Z)-hexadecatetraenoyl-CoA + FADH2  (peroxisome)
   Genes: ACOX3 or ACOX1
   Evidence: PMID 10407780, 7775433

58. 2,4-dienoyl-CoA reductase ((2E,4Z,7Z,10Z)-hexadecatetraenoyl-CoA) (MAR03471), EC 1.3.1.34
   (2E,4Z,7Z,10Z)-hexadecatetraenoyl-CoA + H+ + NADPH ⇌ (3Z,7Z,10Z)-hexadecatrienoyl-CoA + NADP+  (peroxisome)
   Genes: DECR2
   Evidence: PMID 10407780, 7775433
   MetaNetX MNXR158715

59. Delta(3)-Delta(2)-enoyl-CoA isomerase ((3Z,7Z,10Z)-hexadecatrienoyl-CoA) (MAR03472), EC 5.3.3.8
   (3Z,7Z,10Z)-hexadecatrienoyl-CoA → trans,cis,cis-2,7,10-hexadecatrienoyl-CoA  (peroxisome)
   Genes: HADHA and EHHADH and ECI1 and ECI2
   Evidence: PMID 10407780, 7775433
   MetaNetX MNXR162477